Base excision repair - Brucella abortus NCTC 10505
KEGG pathway babc03410
Organism: Brucella abortus NCTC 10505 (Prokaryotes > Bacteria > Alphaproteobacteria > Brucella)
Derived from the reference map by orthology, which does not show that the pathway is active here.
Class: Genetic Information Processing > Replication and repair

Genes
nth (DO78_93): endonuclease III [K10773; EC 3.2.2.-, 4.2.99.18]
mutY (DO78_431): A/G-specific adenine glycosylase [K03575; EC 3.2.2.31]
mutM (DO78_2017): formamidopyrimidine-DNA glycosylase [K10563; EC 3.2.2.23, 4.2.99.18]
DO78_1520: hhH-GPD superbase excision DNA repair family protein [K01247; EC 3.2.2.21]
DO78_2099: methyladenine glycosylase family protein [K01246; EC 3.2.2.20]
DO78_576: uracil DNA glycosylase superfamily protein [K21929; EC 3.2.2.27]
DO78_553: uracil-DNA glycosylase, 4 family protein [K21929; EC 3.2.2.27]
DO78_1841: exodeoxyribonuclease III family protein [K01142; EC 3.1.11.2]
xth (DO78_788): exodeoxyribonuclease III [K01142; EC 3.1.11.2]
polA (DO78_51): DNA polymerase I [K02335; EC 2.7.7.7]
recJ (DO78_1171): single-stranded-DNA-specific exonuclease RecJ [K07462; EC 3.1.-.-]
ligA (DO78_1309): DNA ligase, NAD-dependent [K01972; EC 6.5.1.2]
